A KEGG organism pathway
Organism: Brucella sp. 09RB8471 (Prokaryotes > Bacteria > Alphaproteobacteria > Brucella)
Derived from the reference map by orthology, which does not show that the pathway is active here.

Reactions
* 4-Methylcatechol => 2-Hydroxy-5-methyl-cis,cis-muconic semialdehyde. 4-Methylcatechol + Oxygen <=> 2-Hydroxy-5-methyl-cis,cis-muconic semialdehyde (R05295, EC 1.13.11.2). Catalysed by catechol 2,3-dioxygenase: BKD03_06720.
* 2,3-Dihydroxytoluene => 2-Hydroxy-6-keto-2,4-heptadienoate. 2,3-Dihydroxytoluene + Oxygen <=> 2-Hydroxy-6-keto-2,4-heptadienoate (R04089, EC 1.13.11.2). Catalysed by catechol 2,3-dioxygenase: BKD03_06720.

The pathway described above: Xylene degradation - Brucella sp. 09RB8471
KEGG pathway brj00622
Class: Metabolism > Xenobiotics biodegradation and metabolism
